A KEGG organism pathway
Organism: Rickettsia amblyommatis GAT-30V (Prokaryotes > Bacteria > Alphaproteobacteria > Rickettsia)
Genes are placed on KEGG's reference pathway by orthology. The organism may not use every step.

## Reactions
  Acetyl-CoA <=> Acetoacetyl-CoA. 2 Acetyl-CoA <=> CoA + Acetoacetyl-CoA (R00238, EC 2.3.1.9). Catalysed by acetyl-CoA C-acetyltransferase: MCE_07270.
  Succinate semialdehyde => Succinate. Succinate semialdehyde + NAD+ + H2O <=> Succinate + NADH + H+ (R00713, EC 1.2.1.16). Catalysed by succinate-semialdehyde dehydrogenase / glutarate-semialdehyde dehydrogenase: MCE_04015.
  Succinate semialdehyde => Succinate. Succinate semialdehyde + NADP+ + H2O <=> Succinate + NADPH + H+ (R00714, EC 1.2.1.16, 1.2.1.79). Catalysed by succinate-semialdehyde dehydrogenase / glutarate-semialdehyde dehydrogenase: MCE_04015.
  Acetoacetate <=> Acetoacetyl-CoA. Succinyl-CoA + Acetoacetate <=> Succinate + Acetoacetyl-CoA (R00410, EC 2.8.3.5). Catalysed by 3-oxoacid CoA-transferase subunit A: MCE_06060; 3-oxoacid CoA-transferase subunit B: MCE_06065.
  Succinate <=> Fumarate. Quinone + Succinate <=> Hydroquinone + Fumarate (R02164, EC 1.3.5.1). Catalysed by succinate dehydrogenase flavoprotein subunit: sdhA (MCE_01490); succinate dehydrogenase iron-sulfur subunit: sdhB (MCE_00990); succinate dehydrogenase cytochrome b subunit: MCE_01480; succinate dehydrogenase membrane anchor subunit: MCE_01485.
  Crotonoyl-CoA <=> (S)-3-Hydroxybutanoyl-CoA. (S)-3-Hydroxybutanoyl-CoA <=> Crotonoyl-CoA + H2O (R03026, EC 4.2.1.17). Catalysed by 3-hydroxyacyl-CoA dehydrogenase / enoyl-CoA hydratase / 3-hydroxybutyryl-CoA epimerase: MCE_04950.
  (S)-3-Hydroxybutanoyl-CoA <=> Acetoacetyl-CoA. (S)-3-Hydroxybutanoyl-CoA + NAD+ <=> Acetoacetyl-CoA + NADH + H+ (R01975, EC 1.1.1.35). Catalysed by 3-hydroxyacyl-CoA dehydrogenase / enoyl-CoA hydratase / 3-hydroxybutyryl-CoA epimerase: MCE_04950.
  (S)-3-Hydroxybutanoyl-CoA <=> (R)-3-Hydroxybutanoyl-CoA (R03276, EC 5.1.2.3). Catalysed by 3-hydroxyacyl-CoA dehydrogenase / enoyl-CoA hydratase / 3-hydroxybutyryl-CoA epimerase: MCE_04950.

The pathway described above: Butanoate metabolism - Rickettsia amblyommatis GAT-30V
KEGG pathway ram00650
Class: Metabolism > Carbohydrate metabolism
